iMM_madrid (HelikarLab/COMO): Citric acid cycle
Organism: Mus musculus
20 reactions and 28 genes.

1. ATP-Citrate lyase, EC 2.3.3.8, 4.1.3.6
   Adenosine Triphosphate + Coenzyme A + Citrate → Adenosine Diphosphate + Orthophosphate + Acetyl Coenzyme A + Oxaloacetate  (cytosol)
   Genes: Acly

2. Malate dehydrogenase, EC 1.1.1.299, 1.1.1.37
   Nicotinamide Adenine Dinucleotide + (S)-Malate ⇌ Proton + Nicotinamide Adenine Dinucleotide - Reduced + Oxaloacetate  (cytosol)
   Genes: Mdh1b or Mdh1

3. Isocitrate dehydrogenase  NADP, EC 1.1.1.42
   Nicotinamide Adenine Dinucleotide Phosphate + Isocitric Acid → 2-Oxoglutarate + Carbon Dioxide + Nicotinamide Adenine Dinucleotide Phosphate - Reduced  (peroxisome)
   Genes: Idh1

4. Succinate dehydrogenase, EC 1.3.5.1
   Flavin Adenine Dinucleotide Oxidized + Succinate ⇌ Flavin Adenine Dinucleotide Reduced + Fumarate  (mitochondrion)
   Genes: Sdha and Sdhd and Sdhc and Sdhb

5. Fumarase  mitochondrial, EC 4.2.1.2
   Water + Fumarate ⇌ (S)-Malate  (mitochondrion)
   Genes: Fh1

6. Malate dehydrogenase  mitochondrial, EC 1.1.1.299, 1.1.1.37
   Nicotinamide Adenine Dinucleotide + (S)-Malate ⇌ Proton + Nicotinamide Adenine Dinucleotide - Reduced + Oxaloacetate  (mitochondrion)
   Genes: Mdh2 or Mdh1

7. Citrate synthase, EC 2.3.3.1, 2.3.3.16, 2.3.3.3
   Water + Acetyl Coenzyme A + Oxaloacetate → Proton + Coenzyme A + Citrate  (mitochondrion)
   Genes: Cs

8. Aconitate hydratase, EC 4.2.1.3
   Citrate ⇌ Isocitric Acid  (mitochondrion)
   Genes: Aco2 or Aco1

9. Isocitrate dehydrogenase  NAD, EC 1.1.1.286, 1.1.1.41
   Nicotinamide Adenine Dinucleotide + Isocitric Acid → 2-Oxoglutarate + Carbon Dioxide + Nicotinamide Adenine Dinucleotide - Reduced  (mitochondrion)
   Genes: (Idh3g and Idh3b and Idh3a) or (Idh3b and Idh3g and Idh3a) or (Idh3g and Idh3a and Idh3b)

10. 2-oxoglutarate dehydrogenase, EC 1.2.1.52, 1.2.4.2, 1.8.1.4, 2.3.1.61
   2-Oxoglutarate + Coenzyme A + Nicotinamide Adenine Dinucleotide → Carbon Dioxide + Nicotinamide Adenine Dinucleotide - Reduced + Succinyl Coenzyme A  (mitochondrion)
   Genes: Ogdh and Dld and Pdhx and Dlst

11. Succinyl-CoA ligase (GDP-forming), EC 6.2.1.4
   Coenzyme A + Guanosine-5'-Triphosphate + Succinate ⇌ Orthophosphate + Guanosine-5'-Diphosphate + Succinyl Coenzyme A  (mitochondrion)
   Genes: Suclg1 and Suclg2

12. Succinate  CoA ligase  ADP forming, EC 6.2.1.5
   Coenzyme A + Adenosine Triphosphate + Succinate ⇌ Adenosine Diphosphate + Orthophosphate + Succinyl Coenzyme A  (mitochondrion)
   Genes: Suclg1 and Sucla2

13. Isocitrate dehydrogenase  NADP, EC 1.1.1.42
   Nicotinamide Adenine Dinucleotide Phosphate + Isocitric Acid ⇌ Nicotinamide Adenine Dinucleotide Phosphate - Reduced + 2-Oxoglutarate + Carbon Dioxide  (mitochondrion)
   Genes: Idh2

14. L alanine transaminase  mitochondrial, EC 2.6.1.2
   2-Oxoglutarate + L-Alanine ⇌ L-Glutamate + Pyruvate  (mitochondrion)
   Genes: Gpt2 or Gpt

15. Succinate:Ubiquinone Oxidoreductase
   Ubiquinone-10 + Succinate → Ubiquinol-10 + Fumarate  (mitochondrion)
   Genes: Sdha and Sdhb and Sdhc and Sdhd

16. Malate dehydrogenase  peroxisomal, EC 1.1.1.299, 1.1.1.37
   Nicotinamide Adenine Dinucleotide + (S)-Malate ⇌ Proton + Nicotinamide Adenine Dinucleotide - Reduced + Oxaloacetate  (peroxisome)

17. Aconitate hydratase, EC 4.2.1.3
   Citrate ⇌ Isocitric Acid  (cytosol)
   Genes: Ireb2 or Aco1

18. Isocitrate dehydrogenase (NADP), EC 1.1.1.42
   Nicotinamide Adenine Dinucleotide Phosphate + Isocitric Acid → Nicotinamide Adenine Dinucleotide Phosphate - Reduced + 2-Oxoglutarate + Carbon Dioxide  (cytosol)
   Genes: Idh1

19. Fumarase, EC 4.2.1.2
   Water + Fumarate ⇌ (S)-Malate  (cytosol)
   Genes: Fh1

20. Citrate lyase, EC 4.1.3.6
   Citrate → Acetate + Oxaloacetate  (cytosol)
   Genes: Clybl

Genes: Acly, Aco2, Aco1, Ogdh, Dld, Pdhx, Dlst, Cs, Fh1, Idh3g, Idh3b, Idh3a, Idh1, Idh2, Mdh2, Mdh1, Sdha, Sdhd, Sdhc, Sdhb, Suclg1, Suclg2, Sucla2, Gpt2, Gpt, Ireb2, Clybl, Mdh1b